One subsystem of ModelinRefCondition_for (SystemsBioinformatics/cbmpy), a genome-scale metabolic model of an organism or community that the file does not name: 6 reactions.
The model file names no subsystems; reactions are grouped by the subsystem or pathway that their identifiers have in BiGG, VMH, KEGG or MetaCyc, so a group may be only a fragment of its pathway.

- L-Alanine ⇌ D-Alanine in the cytosol. alanine racemase (EC 5.1.1.1), no gene assigned.
- H+ + NADPH + 4-Phospho-L-aspartate → NADP+ + Phosphate + L-Aspartate 4-semialdehyde in the cytosol. aspartate-semialdehyde dehydrogenase, irreversible, no gene assigned.
- H2O + L-Asparagine → L-Aspartate + Ammonium in the cytosol. L-asparaginase (EC 3.5.1.1, 3.5.1.38, 3.5.5.4), no gene assigned.
- 2-Oxoglutarate + L-Aspartate ⇌ L-Glutamate + Oxaloacetate in the cytosol. aspartate transaminase (EC 2.6.1.1), no gene assigned.
- L-Aspartate + H2O + O2 → Ammonium + Oxaloacetate + Hydrogen peroxide in the cytosol. L-aspartate oxidase (EC 1.4.3.16, 1.4.3.2), no gene assigned.
- ATP + H2O + L-Glutamine + L-Aspartate → H+ + Diphosphate + L-Glutamate + AMP + L-Asparagine in the cytosol. asparagine synthase (glutamine-hydrolysing) (EC 6.3.5.4), no gene assigned.

Subsystem: Alanine and Aspartate Metabolism